One subsystem of flattened_model_test (manuelgloeckler/ncmw), a genome-scale metabolic model of an organism or community that the file does not name: 12 reactions and 14 genes.

- UDPgalactose_C15H24N2O17P2 → UDP-D-galacto-1,4-furanose_C15H22N2O17P2 in the cytosol. UDPgalactopyranose mutase, encoded by FAEPRAA2165_01246.
- H+ + D-Glucose 1-phosphate_C6H13O9P + dTTP_C10H17N2O14P3 → Diphosphate_H4O7P2 + dTDPglucose_C16H26N2O16P2 in the cytosol. glucose-1-phosphate thymidylyltransferase, encoded by FAEPRAA2165_03480.
- dTDPglucose_C16H26N2O16P2 → H2O_H2O + dTDP-4-dehydro-6-deoxy-D-glucose_C16H22N2O15P2 in the cytosol. dTDPglucose 4,6-dehydratase, encoded by FAEPRAA2165_03483.
- dTDP-4-dehydro-6-deoxy-D-glucose_C16H22N2O15P2 → dTDP-4-dehydro-6-deoxy-L-mannose_C16H24N2O15P2 in the cytosol. dTDP-4-dehydrorhamnose 3,5-epimerase, encoded by FAEPRAA2165_02978.
- H+ + NADPH_C21H30N7O17P3 + dTDP-4-dehydro-6-deoxy-L-mannose_C16H24N2O15P2 → NADP+_C21H28N7O17P3 + dTDP-L-rhamnose_C16H26N2O15P2 in the cytosol. dTDP-4-dehydrorhamnose reductase, encoded by FAEPRAA2165_02430 and FAEPRAA2165_03481.
- UDPgalactose_C15H24N2O17P2 → UDP-D-galacto-1,4-furanose_C15H22N2O17P2 in the cytosol. UDPgalactopyranose mutase, encoded by BIFADO_00360.
- H+ + D-Glucose 1-phosphate_C6H13O9P + dTTP_C10H17N2O14P3 → Diphosphate_H4O7P2 + dTDPglucose_C16H26N2O16P2 in the cytosol. glucose-1-phosphate thymidylyltransferase, encoded by BIFADO_01851 and BIFADO_01860.
- dTDPglucose_C16H26N2O16P2 → H2O_H2O + dTDP-4-dehydro-6-deoxy-D-glucose_C16H22N2O15P2 in the cytosol. dTDPglucose 4,6-dehydratase, encoded by BIFADO_01743 and BIFADO_01862.
- dTDP-4-dehydro-6-deoxy-D-glucose_C16H22N2O15P2 → dTDP-4-dehydro-6-deoxy-L-mannose_C16H24N2O15P2 in the cytosol. dTDP-4-dehydrorhamnose 3,5-epimerase, encoded by BIFADO_01861.
- H+ + NADPH_C21H30N7O17P3 + dTDP-4-dehydro-6-deoxy-L-mannose_C16H24N2O15P2 → NADP+_C21H28N7O17P3 + dTDP-L-rhamnose_C16H26N2O15P2 in the cytosol. dTDP-4-dehydrorhamnose reductase, encoded by BIFADO_01861.
- 4 H2O_H2O + UDPglucose_C15H24N2O17P2 + UDPgalactose_C15H24N2O17P2 + 2 dTDP-L-rhamnose_C16H26N2O15P2 ⇌ 5 H+ + UMP_C9H13N2O9P + UDP_C9H14N2O12P2 + 2 dTDP_C10H16N2O11P2 + capsular polysaccharide linkage unit, LPL specific_C30H59O32P1 in the cytosol. CPS synthase complex,  LPL specific, encoded by BIFADO_01845.
- D-Glucose 6-phosphate_C6H13O9P → 1D-myo-inositol 3-phosphate_C6H11O9P in the cytosol. Inositol-3-phosphate synthase, encoded by BIFADO_00359.

Genes: FAEPRAA2165_01246, FAEPRAA2165_03480, FAEPRAA2165_03483, FAEPRAA2165_02978, FAEPRAA2165_02430, FAEPRAA2165_03481, BIFADO_00360, BIFADO_01851, BIFADO_01860, BIFADO_01743, BIFADO_01862, BIFADO_01861, BIFADO_01845, BIFADO_00359

Subsystem: Polyketide sugar unit biosynthesis